Cardiolipin Biosynthesis CL(a-13:0/14:0/i-16:0/a-25:0) (SMP0675531)

Organism: Rattus norvegicus
Category: Metabolite Pathway / Metabolic
Propagated by homology from SMP0230804

Summary
Cardiolipin (CL) is an important component of the inner mitochondrial membrane where it constitutes about 20% of the total lipid composition. It is essential for the optimal function of numerous enzymes that are involved in mitochondrial energy metabolism (Wikipedia). Cardiolipin biosynthesis occurs mainly in the mitochondria, but there also exists an alternative synthesis route for CDP-diacylglycerol that takes place in the endoplasmic reticulum. This second route may supplement this pathway. All membrane-localized enzymes are coloured dark green in the image. First, dihydroxyacetone phosphate (or glycerone phosphate) from glycolysis is used by the cytosolic enzyme glycerol-3-phosphate dehydrogenase [NAD(+)] to synthesize sn-glycerol 3-phosphate. Second, the mitochondrial outer membrane enzyme glycerol-3-phosphate acyltransferase esterifies an acyl-group to the sn-1 position of sn-glycerol 3-phosphate to form 1-acyl-sn-glycerol 3-phosphate (lysophosphatidic acid or LPA). Third, the enzyme 1-acyl-sn-glycerol-3-phosphate acyltransferase converts LPA into phosphatidic acid (PA or 1,2-diacyl-sn-glycerol 3-phosphate) by esterifying an acyl-group to the sn-2 position of the glycerol backbone. PA is then transferred to the inner mitochondrial membrane to continue cardiolipin synthesis. Fourth, magnesium-dependent phosphatidate cytidylyltransferase catalyzes the conversion of PA into CDP-diacylglycerol. Fifth, CDP-diacylglycerol--glycerol-3-phosphate 3-phosphatidyltransferase synthesizes phosphatidylglycerophosphate (PGP). Sixth, phosphatidylglycerophosphatase and protein-tyrosine phosphatase dephosphorylates PGP to form phosphatidylglycerol (PG). Last, cardiolipin synthase catalyzes the synthesis of cardiolipin by transferring a phosphatidyl group from a second CDP-diacylglycerol to PG. It requires a divalent metal cation cofactor.

References
PMID 15057822, PMID 22673903, PMID 15489334, PMID 15632090